Exchange and demand reactions in Escherichia coli str. K-12 substr. MG1655
Subsystem of iJR904 (JBEI/jqmm), a genome-scale metabolic model of Escherichia coli str. K-12 substr. MG1655. It holds 143 reactions.

Boundary reactions, extra_organism, leaves the system: S Propane 1 2 diol; 1 5 Diaminopentane; meso 2 6 Diaminoheptanedioate; 2 Dehydro 3 deoxy D gluconate; 3 hydroxycinnamic acid; 3 3 hydroxy phenyl propionate; 4 Aminobutanoate; Acetate; Acetoacetate; Acetaldehyde; N Acetyl D glucosamine; N Acetyl D mannosamine; N Acetylneuraminate; Adenine; Adenosine; 2 Oxoglutarate; D Alanine; L Alanine; Allantoin; AMP; L Arabinose; L Arginine; L Asparagine; L Aspartate; Butyrate n C40; Cob I alamin; Choline; Citrate; L Carnitine; Cytosine; Cyanate CNO; L Cysteine; Cytidine; Deoxyadenosine; Deoxycytidine; Deoxyguanosine; Dihydroxyacetone; Deoxyinosine; Dimethyl sulfide; Dimethyl sulfoxide; Deoxyuridine; Ethanol; Formate; D Fructose; L Fucose 1 phosphate; L Fucose; Fumarate; D Glucose 6 phosphate; D Galactose; D Galactarate; D Galactonate; Galactitol; D Galacturonate; D Glucosamine; gamma butyrobetaine; D Gluconate; D Glucarate; D Glucuronate; L Glutamine; L Glutamate; Glycine; D Glyceraldehyde; Glycine betaine; Glycerol 3 phosphate; Glycerol; Glycolate; Guanosine; Guanine; Hexadecanoate n C160; L Histidine; Hypoxanthine; L Idonate; L Isoleucine; Indole; Inosine; D Lactate; L Lactate; Lactose; L Leucine; L Lysine; L Malate; Maltose; Maltohexaose; Maltopentaose; Maltotriose; Maltotetraose; D Mannose 6 phosphate; D Mannose; Melibiose; D Methionine; L Methionine; D Mannitol; Nicotinate; Nicotinamide adenine dinucleotide; NMN; Nitrite; Nitrate; octadecanoate n C180; Ornithine; L Phenylalanine; R Pantothenate; Phenylpropanoate; L Proline; Putrescine; Pyruvate; D Ribose; L Rhamnose; D Sorbitol; D Serine; L Serine; Spermidine; Succinate; Sucrose; L tartrate; Taurine; Thiamin; L Threonine; Thymidine; trimethylamine; Trimethylamine N oxide; Trehalose; L Tryptophan; Thiosulfate; tetradecanoate n C140; L Tyrosine; Uracil; Urea; Uridine; L Valine; Xanthine; Xanthosine; D Xylose.
Boundary reactions, extra_organism, both ways: CO2; Fe2; D Glucose; H2O; H; potassium; Sodium; Ammonium; O2; Phosphate; Sulfate.